Phosphatidylethanolamine Biosynthesis PE(22:6(4Z,7Z,10Z,13Z,16Z,19Z)/16:0) (SMP0015812, PW016684)

Organism: Homo sapiens
Category: Metabolite Pathway / Metabolic

Summary:
Phosphatidylethanolamines (PE) are a class of phospholipids that incorporate a phosphoric acid headgroup into a diacylglycerol backbone. They are the second most abundant phospholipid in eukaryotic cell membranes, and contrary to phosphatidylcholine, it is concentrated with phosphatidylserine in the cell membrane's inner leaflet. In Homo sapiens, there exist two phosphatidylethanolamine biosynthesis pathways. In the visualization, all enzymes that are dark green in colour are membrane-localized. The first pathway synthesizes phosphatidylethanolamine from ethanolamine via the Kennedy pathway. First, the cytosol-localized enzyme choline/ethanolamine kinase catalyzes the conversion of choline into phosphocholine. Second, choline-phosphate cytidylyltransferase, localized to the endoplasmic reticulum membrane, catalyzes the conversion of phosphocholine to CDP-choline. Last, choline/ethanolaminephosphotransferase catalyzes phosphatidylcholine biosynthesis from CDP-choline. It requires either magnesium or manganese ions as cofactors. Phosphatidylethanolamine is also synthesized from phosphatidylserine at the mitochondrial inner membrane by phosphatidylserine decarboxylase. Phosphatidylserine, itself, is synthesized using a base-exchange reaction with phosphatidylcholine. This reaction is catalyzed by phosphatidylserine synthase which is located in the endoplasmic reticulum membrane.

Steps:
1. Ethanolamine + Adenosine triphosphate => Adenosine diphosphate + Hydrogen Ion + O-Phosphoethanolamine; catalyst: Choline kinase alpha (CHKA); EC 2.7.1.82
2. Cytidine triphosphate + O-Phosphoethanolamine => CDP-Ethanolamine + Pyrophosphate; catalyst: Ethanolamine-phosphate cytidylyltransferase (PCYT2); EC 2.7.7.14
3. CDP-Ethanolamine + DG(22:6(4Z,7Z,10Z,13Z,16Z,19Z)/16:0/0:0) => Cytidine monophosphate + PE(22:6(4Z,7Z,10Z,13Z,16Z,19Z)/16:0); catalyst: Choline/ethanolaminephosphotransferase 1 (CEPT1)
4. PC(22:6(4Z,7Z,10Z,13Z,16Z,19Z)/16:0) + L-Serine => Choline + PS(22:6(4Z,7Z,10Z,13Z,16Z,19Z)/16:0); catalyst: Phosphatidylserine synthase 1 (PTDSS1); EC 2.7.8.-
5. PS(22:6(4Z,7Z,10Z,13Z,16Z,19Z)/16:0) => PE(22:6(4Z,7Z,10Z,13Z,16Z,19Z)/16:0) + Carbon dioxide; catalyst: Phosphatidylserine decarboxylase proenzyme (PISD)

Linked pathways:
Phosphatidylcholine Biosynthesis via PC(22:6(4Z,7Z,10Z,13Z,16Z,19Z)/16:0)

Proteins:
Phosphatidylserine synthase 1 (PTDSS1, P48651); Phosphatidylserine decarboxylase proenzyme (PISD, Q9UG56); Ethanolamine-phosphate cytidylyltransferase (PCYT2, Q99447); Choline/ethanolaminephosphotransferase 1 (CEPT1, Q9Y6K0); Choline kinase alpha (CHKA, P35790)

Metabolites:
Adenosine diphosphate; Adenosine triphosphate; CDP-Ethanolamine; Carbon dioxide; Choline; Cytidine monophosphate; Cytidine triphosphate; DG(22:6(4Z,7Z,10Z,13Z,16Z,19Z)/16:0/0:0); Ethanolamine; Hydrogen Ion; L-Serine; O-Phosphoethanolamine; PC(22:6(4Z,7Z,10Z,13Z,16Z,19Z)/16:0); PE(22:6(4Z,7Z,10Z,13Z,16Z,19Z)/16:0); PS(22:6(4Z,7Z,10Z,13Z,16Z,19Z)/16:0); Pyrophosphate

References:
PMID 22791820, PMID 10893425, PMID 19915674, PMID 1618328, PMID 16554811, PMID 15489334, PMID 9083101, PMID 14702039